L.1528 (cdanielmachado/yeast_36_strains): Methionine Metabolism
Organism: Saccharomyces cerevisiae S288C
16 reactions and 15 genes.
The model file names no subsystems; reactions are grouped by the subsystem or pathway that their identifiers have in BiGG, VMH, KEGG or MetaCyc, so a group may be only a fragment of its pathway.

- L-Cystathionine + H2O → L-Homocysteine + Ammonium + Pyruvate in the peroxisome/glyoxysome. Cystathione b lyase  peroxisomal (EC 4.4.1.8), encoded by STR3.
- Acetyl-CoA + L-Homoserine ⇌ O Acetyl L homoserine + CoA in the cytosol. Homoserine O trans acetylase (EC 2.3.1.31), encoded by MET2.
- O Acetyl L homoserine + Methanethiol → Acetate + H+ + L-Methionine in the cytosol. O acetylhomoserine  thiol  lyase (EC 2.5.1.49), encoded by MET17.
- ATP + H2O + L-Methionine → S-Adenosyl-L-methionine + Phosphate + Diphosphate in the cytosol. Methionine adenosyltransferase (EC 2.5.1.6), encoded by SAM2 or SAM1.
- S-Adenosyl-L-methionine + 2 3 Carboxy 3 aminopropyl L histidine → S-Adenosyl-L-homocysteine + 2 3 Carboxy 3 methylammonio propyl L histidine + H+ in the cytosol. Diphthine synthase (EC 2.1.1.98), encoded by DPH5.
- S-Adenosyl-L-homocysteine + H2O → Adenosine + L-Homocysteine in the cytosol. Adenosylhomocysteinase (EC 3.3.1.1), encoded by SAH1.
- L-Homocysteine + L-Serine → L-Cystathionine + H2O in the cytosol. Cystathionine beta synthase (EC 4.2.1.22), encoded by CYS4.
- L-Cystathionine + H2O → 2-Oxobutanoate + L-Cysteine + Ammonium in the cytosol. Cystathionine g lyase (EC 4.4.1.1), encoded by CYS3.
- H2O + O-Succinyl-L-homoserine ⇌ 2-Oxobutanoate + H+ + Ammonium + Succinate in the cytosol. O succinylhomoserine lyase  elimination   reversible (EC 2.5.1.48, 4.2.99.9, 4.3.1), encoded by YML082W.
- O Acetyl L homoserine + L-Cysteine → Acetate + L-Cystathionine + H+ in the cytosol. Metb1 (rev) (EC 2.5.1.48), encoded by STR2.
- L-Cystathionine + H2O → L-Homocysteine + Ammonium + Pyruvate in the cytosol. Cystathionine b-lyase (EC 4.4.1.8), encoded by IRC7.
- S-Adenosyl-L-methionine + L-Homocysteine → S-Adenosyl-L-homocysteine + H+ + L-Methionine in the cytosol. Homocysteine S-methyltransferase (EC 2.1.1, 2.1.1.10), encoded by SAM4 or MHT1.
- 5-Methyltetrahydrofolate + L-Homocysteine → H+ + L-Methionine + 5,6,7,8-Tetrahydrofolate in the cytosol. Methionine synthase (EC 2.1.1.13), encoded by MET6.
- L-Homocysteine + 5 Methyltetrahydropteroyltri L glutamate → Tetrahydropteroyltri L glutamate + L-Methionine in the cytosol. 5 methyltetrahydropteroyltriglutamate homocysteine S methyltransferase (EC 2.1.1.14), encoded by MET6.
- L-Cysteine + O-Succinyl-L-homoserine → L-Cystathionine + H+ + Succinate in the cytosol. O-succinylhomoserine lyase (L-cysteine) (EC 2.5.1.48), no gene assigned.
- O Acetyl L homoserine + Hydrogen sulfide → Acetate + H+ + L-Homocysteine in the cytosol. O acetylhomoserine  thiol  lyase (EC 2.5.1.49), encoded by MET17.

Genes: SAH1, MET17, CYS3, IRC7, STR3, CYS4, DPH5, SAM4, MHT1, MET2, SAM2, SAM1, STR2, MET6, YML082W